Cell wall biosynthesis in Salmonella enterica subsp enterica serovar Enteritidis str CHS4
Subsystem of AGORA2 Salmonella enterica subsp enterica serovar Enteritidis str CHS4, a genome-scale metabolic model of Salmonella enterica subsp enterica serovar Enteritidis str CHS4, version 2.01. It holds 38 reactions and 40 genes.

1. R07384
   CMP + 2 proton + Plasmenylethanolamine ⇌ 1-Alkenyl-2-acylglycerol + CDP-ethanolamine(1-)  (cytosol)
   Genes: WP_000964141.1 or SEEECHS4_RS33420

2. Ethanolamine ammonia-lyase, EC 4.3.1.7
   Ethanolamine → Acetaldehyde + Ammonium  (cytosol)
   Genes: (WP_000769990.1 or SEEECHS4_RS38975) or (WP_000372354.1 or SEEECHS4_RS38980) or (WP_000423759.1 or SEEECHS4_RS39540)

3. Ethanolamine phosphorylase, EC 4.99.1.-
   Ethanolamine + hydrogenphosphate → (2-Aminoethyl)phosphonate + Hydrogen peroxide  (cytosol)
   Genes: SEEECHS4_RS44630 or SEEECHS4_RS30310

4. glucosamine-1-phosphate N-acetyltransferase, EC 2.3.1.157
   Acetyl-CoA + D-Glucosamine 1-phosphate → N-Acetyl-D-glucosamine 1-phosphate + Coenzyme A + proton  (cytosol)
   Genes: 984213.3.274_5_4.peg

5. glutamine synthetase (uaaAgld), EC 6.3.1.2
   ATP + Ammonium + Undecaprenyl-diphospho-N-acetylmuramoyl-(N-acetylglucosamine)-L-alanyl-D-glutamyl-L-lysyl-D-alanyl-D-alanine → ADP + proton + hydrogenphosphate + Undecaprenyl-diphospho-N-acetylmuramoyl-(N-acetylglucosamine)-L-alanyl-D-glutaminyl-L-lysyl-D-alanyl-D-alanine  (cytosol)
   Genes: SEEECHS4_RS32010

6. Hexadecanoyl(palmitoyl)-glycerol-3-phosphate O-acyltransferase
   Glycerol 3-phosphate + fa6coa,Iso-C16:0 CoA Isohexadecanoyl-CoA ⇌ 1-hexadecanoyl-sn-glycerol 3-phosphate + Coenzyme A  (cytosol)
   Genes: (WP_001272784.1 or SEEECHS4_RS26915) or (SEEECHS4_RS35790 and SEEECHS4_RS27560)

7. phosphoglucosamine mutase, EC 5.4.2.10
   D-Glucosamine 1-phosphate ⇌ D-Glucosamine 6-phosphate  (cytosol)
   Genes: 984213.3.2587_3.peg

8. Stearoyl-glycerol-3-phosphate O-acyltransferase
   Glycerol 3-phosphate + Stearoyl-CoA (n-C18:0CoA) → 1-octadecanoyl-sn-glycerol 3-phosphate + Coenzyme A  (cytosol)
   Genes: (WP_001272784.1 or SEEECHS4_RS26915) or (SEEECHS4_RS35790 and SEEECHS4_RS27560)

9. Tetradecanoyl-CoA(myristoyl)-glycerol-3-phosphate O-acyltransferase
   Glycerol 3-phosphate + Tetradecanoyl-CoA (n-C14:0CoA) ⇌ 1-tetradecanoyl-sn-glycerol 3-phosphate + Coenzyme A  (cytosol)
   Genes: (WP_001272784.1 or SEEECHS4_RS26915) or (SEEECHS4_RS35790 and SEEECHS4_RS27560)

10. dTDP-4-amino-4,6-dideoxy-D-glucose transaminase, EC 2.6.1.59
   dTDP-4-dehydro-6-deoxy-alpha-D-glucose(2-) + L-glutamate → 2-Oxoglutarate + dTDP-4-amino-4,6-dideoxy-D-galactose  (cytosol)
   Genes: SEEECHS4_RS36850

11. dTDP-4-amino-4,6-dideoxy-D-glucose acetyltransferase, EC 2.3.1.210
   Acetyl-CoA + dTDP-4-amino-4,6-dideoxy-D-galactose → Coenzyme A + dTDP-4-acetamido-4,6-dideoxy-D-galactose + proton  (cytosol)
   Genes: SEEECHS4_RS36845

12. DTDP-4-Dehydrorhamnose 3, 5-Epimerase, EC 5.1.3.13
   dTDP-4-dehydro-6-deoxy-alpha-D-glucose(2-) → dTDP-4-dehydro-6-deoxy-L-mannose(2-)  (cytosol)
   Genes: WP_001523512.1 or SEEECHS4_RS44980

13. myristoyl-lipoteichoic acid synthesis (n=24), linked, N-acetylglucosamine substituted, EC 2.7.8.-
   Myristoyllipoteichoic acid (n=24), linked, unsubstituted + 24 UDP-N-acetyl-alpha-D-glucosamine(2-) ⇌ 24 proton + Myristoyllipoteichoic acid (n=24), linked, N-acetyl-D-glucosamine + 24 UDP  (cytosol)
   Genes: SEEECHS4_RS36815

14. palmitoyl-lipoteichoic acid synthesis (n=24), linked, N-acetylglucosamine substituted, EC 2.7.8.-
   Palmitoyllipoteichoic acid (n=24), linked, unsubstituted + 24 UDP-N-acetyl-alpha-D-glucosamine(2-) ⇌ 24 proton + Palmitoyllipoteichoic acid (n=24), linked, N-acetyl-D-glucosamine + 24 UDP  (cytosol)
   Genes: SEEECHS4_RS36815

15. stearoyl-lipoteichoic acid synthesis (n=24), linked, N-acetylglucosamine substituted, EC 2.7.8.-
   Stearoyllipoteichoic acid (n=24), linked, unsubstituted + 24 UDP-N-acetyl-alpha-D-glucosamine(2-) ⇌ 24 proton + Stearoyllipoteichoic acid (n=24), linked, N-acetyl-D-glucosamine + 24 UDP  (cytosol)
   Genes: SEEECHS4_RS36815

16. anteisopentadecanoyl-lipoteichoic acid synthesis (n=24), linked, N-acetylglucosamine substituted, EC 2.7.8.-
   Anteisopentadecanoyllipoteichoic acid (n=24), linked, unsubstituted + 24 UDP-N-acetyl-alpha-D-glucosamine(2-) ⇌ Anteisopentadecanoyllipoteichoic acid (n=24), linked, N-acetyl-D-glucosamine + 24 proton + 24 UDP  (cytosol)
   Genes: SEEECHS4_RS36815

17. anteisoheptadecanoyl-lipoteichoic acid synthesis (n=24), linked, N-acetylglucosamine substituted, EC 2.7.8.-
   Anteisoheptadecanoyllipoteichoic acid (n=24), linked, unsubstituted + 24 UDP-N-acetyl-alpha-D-glucosamine(2-) ⇌ Anteisoheptadecanoyllipoteichoic acid (n=24), linked, N-acetyl-D-glucosamine + 24 proton + 24 UDP  (cytosol)
   Genes: SEEECHS4_RS36815

18. isotetradecanoyl-lipoteichoic acid synthesis (n=24), linked, N-acetylglucosamine substituted, EC 2.7.8.-
   Isotetradecanoyllipoteichoic acid (n=24), linked, unsubstituted + 24 UDP-N-acetyl-alpha-D-glucosamine(2-) ⇌ 24 proton + Isotetradecanoyllipoteichoic acid (n=24), linked, N-acetyl-D-glucosamine + 24 UDP  (cytosol)
   Genes: SEEECHS4_RS36815

19. isopentadecanoyl-lipoteichoic acid synthesis (n=24), linked, N-acetylglucosamine substituted, EC 2.7.8.-
   Isopentadecanoyllipoteichoic acid (n=24), linked, unsubstituted + 24 UDP-N-acetyl-alpha-D-glucosamine(2-) ⇌ 24 proton + Isopentadecanoyllipoteichoic acid (n=24), linked, N-acetyl-D-glucosamine + 24 UDP  (cytosol)
   Genes: SEEECHS4_RS36815

20. isohexadecanoyl-lipoteichoic acid synthesis (n=24), linked, N-acetylglucosamine substituted, EC 2.7.8.-
   Isohexadecanoyllipoteichoic acid (n=24), linked, unsubstituted + 24 UDP-N-acetyl-alpha-D-glucosamine(2-) ⇌ 24 proton + Isohexadecanoyllipoteichoic acid (n=24), linked, N-acetyl-D-glucosamine + 24 UDP  (cytosol)
   Genes: SEEECHS4_RS36815

21. isoheptadecanoyl-lipoteichoic acid synthesis (n=24), linked, N-acetylglucosamine substituted, EC 2.7.8.-
   Isoheptadecanoyllipoteichoic acid (n=24), linked, unsubstituted + 24 UDP-N-acetyl-alpha-D-glucosamine(2-) ⇌ 24 proton + Isoheptadecanoyllipoteichoic acid (n=24), linked, N-acetyl-D-glucosamine + 24 UDP  (cytosol)
   Genes: SEEECHS4_RS36815

22. UDP-N-acetylenolpyruvoylglucosamine reductase, EC 1.1.1.158
   proton + Nicotinamide adenine dinucleotide phosphate - reduced + UDP-N-acetyl-3-O-(1-carboxyvinyl)-D-glucosamine → Nicotinamide adenine dinucleotide phosphate + UDP-N-acetylmuramate  (cytosol)
   Genes: WP_000149799.1 or SEEECHS4_RS30080

23. UDP-N-acetylmuramoyl-L-alanine synthetase, EC 6.3.2.8
   L-alanine + ATP + UDP-N-acetylmuramate → ADP + proton + hydrogenphosphate + UDP-N-acetylmuramoyl-L-alanine  (cytosol)
   Genes: SEEECHS4_RS33440 or (WP_000919233.1 or WP_000167219.1)

24. UDP-N-acetylmuramoyl-L-alanyl-D-glutamate synthetase, EC 6.3.2.9
   ATP + D-Glutamate + UDP-N-acetylmuramoyl-L-alanine → ADP + proton + hydrogenphosphate + UDP-N-acetylmuramoyl-L-alanyl-D-glutamate  (cytosol)
   Genes: SEEECHS4_RS33425

25. UDP-N-acetylmuramoyl-L-alanyl-D-glutamate:L-lysine ligase
   ATP + L-lysine + UDP-N-acetylmuramoyl-L-alanyl-D-glutamate ⇌ ADP + proton + hydrogenphosphate + UDP-N-acetylmuramoyl-L-alanyl-alpha-D-glutamyl-L-lysine  (cytosol)
   Genes: WP_001574944.1 or SEEECHS4_RS35070

26. UDP-N-acetylmuramoyl-L-alanyl-D-glutamyl-meso-2,6-diaminopimelate synthetase, EC 6.3.2.13
   meso-2,6-Diaminoheptanedioate + ATP + UDP-N-acetylmuramoyl-L-alanyl-D-glutamate → ADP + proton + hydrogenphosphate + UDP-N-acetylmuramoyl-L-alanyl-D-gamma-glutamyl-meso-2,6-diaminopimelate  (cytosol)
   Genes: SEEECHS4_RS33410

27. UDP-N-acetylmuramoyl-L-alanyl-D-glutamyl-meso-2,6-diaminopimeloyl-D-alanyl-D-alanine synthetase, EC 6.3.2.15
   D-Alanyl-D-alanine + ATP + UDP-N-acetylmuramoyl-L-alanyl-D-gamma-glutamyl-meso-2,6-diaminopimelate → ADP + proton + hydrogenphosphate + UDP-N-acetylmuramoyl-L-alanyl-D-glutamyl-meso-2,6-diaminopimeloyl-D-alanyl-D-alanine  (cytosol)

28. phospho-N-acetylmuramoyl-pentapeptide-transferase (meso-2,6-diaminopimelate), EC 2.7.8.13
   Undecaprenyl phosphate + UDP-N-acetylmuramoyl-L-alanyl-D-glutamyl-meso-2,6-diaminopimeloyl-D-alanyl-D-alanine → Undecaprenyl-diphospho-N-acetylmuramoyl-L-alanyl-D-glutamyl-meso-2,6-diaminopimeloyl-D-alanyl-D-alanine + UMP  (cytosol)
   Genes: WP_000964141.1 or SEEECHS4_RS33420

29. UDP-N-acetylglucosamine-N-acetylmuramyl-(pentapeptide)pyrophosphoryl-undecaprenol N-acetylglucosamine transferase, EC 2.4.1.227
   UDP-N-acetyl-alpha-D-glucosamine(2-) + Undecaprenyl-diphospho-N-acetylmuramoyl-L-alanyl-D-glutamyl-meso-2,6-diaminopimeloyl-D-alanyl-D-alanine → proton + Undecaprenyl-diphospho-N-acetylmuramoyl-(N-acetylglucosamine)-L-ala-D-glu-meso-2,6-diaminopimeloyl-D-ala-D-ala + UDP  (cytosol)
   Genes: SEEECHS4_RS33435 or WP_000016623.1

30. glutamine synthetase (uaagmda), EC 6.3.1.2
   ATP + Ammonium + Undecaprenyl-diphospho-N-acetylmuramoyl-(N-acetylglucosamine)-L-ala-D-glu-meso-2,6-diaminopimeloyl-D-ala-D-ala → ADP + proton + hydrogenphosphate + Undecaprenyl-diphospho-N-acetylmuramoyl-(N-acetylglucosamine)-L-alanyl-D-glutaminyl-meso-2,6-diaminopimeloyl-D-alanyl-D-alanine  (cytosol)
   Genes: SEEECHS4_RS32010

31. Peptidoglycan subunit synthesis
   Peptidoglycan polymer (n-1 subunits) + proton + Undecaprenyl-diphospho-N-acetylmuramoyl-(N-acetylglucosamine)-L-ala-D-glu-meso-2,6-diaminopimeloyl-D-ala-D-ala → Peptidoglycan polymer (n subunits) + Carbon dioxide + Undecaprenyl diphosphate  (cytosol)
   Genes: SEEECHS4_RS33755 or SEEECHS4_RS30385

32. undecaprenyl-diphosphatase, EC 3.6.1.27
   Water + Undecaprenyl diphosphate → proton + hydrogenphosphate + Undecaprenyl phosphate  (cytosol)
   Genes: SEEECHS4_RS35780 or WP_001520197.1 or WP_001281933.1

33. UDP-N-acetylglucosamine:undecaprenylphosphate N-acetylglucosamine -1-phosphate transferase, EC 2.7.8.33
   UDP-N-acetyl-alpha-D-glucosamine(2-) + Undecaprenyl phosphate → UMP + Undecaprenyl diphospho N-acetyl-glucosamine  (cytosol)
   Genes: SEEECHS4_RS36815

34. phospho-N-acetylmuramoyl-pentapeptide-transferase (gamma-glutamate), EC 2.7.8.13
   UDP-N-acetylmuramoyl-L-alanyl-gamma-D-glutamyl-L-lysyl-D-alanyl-D-alanine + Undecaprenyl phosphate → Undecaprenyl-diphospho-N-acetylmuramoyl-L-alanyl-gamma-D-glutamyl-L-lysyl-D-alanyl-D-alanine + UMP  (cytosol)
   Genes: WP_000964141.1 or SEEECHS4_RS33420

35. UDP-N-acetylglucosamine-N-acetylmuramyl-(pentapeptide)pyrophosphoryl-undecaprenol N-acetylglucosamine transferase, EC 2.4.1.227
   Undecaprenyl-diphospho-N-acetylmuramoyl-L-alanyl-gamma-D-glutamyl-L-lysyl-D-alanyl-D-alanine + UDP-N-acetyl-alpha-D-glucosamine(2-) → proton + Undecaprenyl-diphospho-N-acetylmuramoyl-(N-acetylglucosamine)-L-alanyl-gamma-D-glutamyl-L-lysyl-D-alanyl-D-alanine + UDP  (cytosol)
   Genes: SEEECHS4_RS33435 or WP_000016623.1

36. glutamine synthetase (uaaGgla), EC 6.3.1.2
   ATP + Ammonium + Undecaprenyl-diphospho-N-acetylmuramoyl-(N-acetylglucosamine)-L-alanyl-gamma-D-glutamyl-L-lysyl-D-alanyl-D-alanine → ADP + proton + hydrogenphosphate + Undecaprenyl-diphospho-N-acetylmuramoyl-(N-acetylglucosamine)-L-alanyl-D-isoglutaminyl-L-lysyl-D-alanyl-D-alanine  (cytosol)
   Genes: SEEECHS4_RS32010

37. Undecaprenyl diphosphate synthase, EC 2.5.1.31
   Farnesyl diphosphate + 8 Isopentenyl diphosphate → 8 Diphosphate + Undecaprenyl diphosphate  (cytosol)
   Genes: SEEECHS4_RS24490

38. URFGTT, EC 2.1.1.-
   2-Octaprenyl-6-methoxy-1,4-benzoquinone + S-Adenosyl-L-methionine → 2-Octaprenyl-3-methyl-6-methoxy-1,4-benzoquinone + S-Adenosyl-L-homocysteine + proton  (cytosol)
   Genes: 984213.3.2758_13.peg

Genes: SEEECHS4_RS36815, WP_001574944.1, SEEECHS4_RS35070, WP_000964141.1, SEEECHS4_RS33420, WP_000769990.1, SEEECHS4_RS38975, WP_000372354.1, SEEECHS4_RS38980, WP_000423759.1, SEEECHS4_RS39540, SEEECHS4_RS44630, SEEECHS4_RS30310, 984213.3.274_5_4.peg, SEEECHS4_RS32010, WP_001272784.1, SEEECHS4_RS26915, SEEECHS4_RS35790, SEEECHS4_RS27560, SEEECHS4_RS33755, SEEECHS4_RS30385, 984213.3.2587_3.peg, SEEECHS4_RS36845, SEEECHS4_RS36850, WP_001523512.1, SEEECHS4_RS44980, SEEECHS4_RS33410, SEEECHS4_RS33435, WP_000016623.1, SEEECHS4_RS33425, SEEECHS4_RS33440, WP_000919233.1, WP_000167219.1, WP_000149799.1, SEEECHS4_RS30080, SEEECHS4_RS35780, WP_001520197.1, WP_001281933.1, SEEECHS4_RS24490, 984213.3.2758_13.peg